protein NEDDylation in an organism or community that the file does not name
Subsystem of metaCycRxns (SysBioChalmers/RAVEN), a genome-scale metabolic model of an organism or community that the file does not name. It holds 3 reactions.

1. RXN-18741
   -Cys- + S-NEDD8-yl-NEDD8-E1-L-cysteine -> -Cys- + S-NEDD8-yl-NEDD8-E2-L-cysteine

2. RXN-18742
   ATP + -Cys- + C-terminal glycine residue -> AMP + PPi + S-NEDD8-yl-NEDD8-E1-L-cysteine

3. RXN-18740, EC 2.3.2.32
   3-methylcrotonoyl-CoA-carboxylase-lysine + S-NEDD8-yl-NEDD8-E2-L-cysteine -> Cullin-N-NEDD8-yl-L-Lysine + -Cys- + H+